ecHuman-integrated (HanhanXioyoge/ECOMAP): Reactions with no subsystem (part 14 of 108)
Organism: Homo sapiens
26638 reactions and 2328 genes.

2935. MAR01418
   4-hydroperoxy-H4-neuroprostane + 2 H+ => 4-hydroxy-D4-neuroprostane + H2O  (cytosol)

2936. (reversible)
   4-hydroxy-D4-neuroprostane + H2O => 4-hydroperoxy-H4-neuroprostane + 2 H+  (cytosol)

2937. MAR01419
   4-hydroperoxy-H4-neuroprostane + 2 H+ => 4-hydroxy-E4-neuroprostane + H2O  (cytosol)

2938. (reversible)
   4-hydroxy-E4-neuroprostane + H2O => 4-hydroperoxy-H4-neuroprostane + 2 H+  (cytosol)

2939. MAR01411
   2 DHA + 3 O2 => 11-peroxy-docosahexaenoate + 7-hydroperoxy-H4-neuroprostane + H+  (cytosol)

2940. MAR01412
   2 DHA + 3 O2 => 10-hydroperoxy-H4-neuroprostane + 14-peroxy-docosahexaenoate + H+  (cytosol)

2941. MAR01413
   2 DHA + 3 O2 => 11-hydroperoxy-H4-neuroprostane + 7-peroxy-docosahexaenoate + H+  (cytosol)

2942. MAR01414
   2 DHA + 3 O2 => 13-hydroperoxy-H4-neuroprostane + 17-peroxy-docosahexaenoate + H+  (cytosol)

2943. MAR01427
   13-hydroperoxy-H4-neuroprostane + 2 H+ => 13-hydroxy-D4-neuroprostane + H2O  (cytosol)

2944. (reversible)
   13-hydroxy-D4-neuroprostane + H2O => 13-hydroperoxy-H4-neuroprostane + 2 H+  (cytosol)

2945. MAR01416
   2 DHA + 3 O2 => 14-peroxy-docosahexaenoate + 17-hydroperoxy-H4-neuroprostane + H+  (cytosol)

2946. MAR01430
   17-hydroperoxy-H4-neuroprostane + 2 H+ => 17-hydroxy-E4-neuroprostane + H2O  (cytosol)

2947. (reversible)
   17-hydroxy-E4-neuroprostane + H2O => 17-hydroperoxy-H4-neuroprostane + 2 H+  (cytosol)

2948. MAR01431
   17-hydroperoxy-H4-neuroprostane + 2 H+ => 17-hydroxy-D4-neuroprostane + H2O  (cytosol)

2949. (reversible)
   17-hydroxy-D4-neuroprostane + H2O => 17-hydroperoxy-H4-neuroprostane + 2 H+  (cytosol)

2950. MAR01417
   2 DHA + 3 O2 => 16-peroxy-docosahexaenoate + 20-hydroperoxy-H4-neuroprostane + H+  (cytosol)

2951. MAR03261
   3 DHA + 5 H+ + 5 O2- => 3 10-peroxy-docosahexaenoate + 4 H2O  (cytosol)

2952. MAR03878
   3 arachidonate + 5 H+ + 5 O2- => 3 9-peroxy-(5Z,7E,11Z,14Z)-eicosatetraenoate + 4 H2O  (cytosol)

2953. MAR03880
   3 arachidonate + 5 H+ + 5 O2- => 3 12-peroxy-(5Z,8Z,10E,14Z)-eicosatetraenoate + 4 H2O  (cytosol)

2954. MAR03884
   3 arachidonate + 5 H+ + 5 O2- => 3 11-peroxy-(5Z,8Z,12E,14Z)-eicosatetraenoate + 4 H2O  (cytosol)

2955. superoxide:superoxide oxidoreductase, EC 1.15.1.1
   2 H+ + 2 O2- => H2O2 + O2  (cytosol)
   Genes: SOD3

2956. superoxide:superoxide oxidoreductase, EC 1.15.1.1
   2 H+ + 2 O2- => H2O2 + O2  (cytosol)
   Genes: SOD2

2957. superoxide:superoxide oxidoreductase, EC 1.15.1.1
   2 H+ + 2 O2- => H2O2 + O2  (cytosol)
   Genes: SOD1

2958. MAR08619
   ascorbate + 2 H+ + 2 O2- => dehydroascorbic acid + 2 H2O2  (cytosol)

2959. MAR00365_EXP_3, EC 6.2.1.3
   ATP + CoA + DPA => (7Z,10Z,13Z,16Z,19Z)-docosapentaenoyl-CoA + AMP + PPi  (cytosol)
   Genes: ACSL3

2960. MAR00365_EXP_4, EC 6.2.1.3
   ATP + CoA + DPA => (7Z,10Z,13Z,16Z,19Z)-docosapentaenoyl-CoA + AMP + PPi  (cytosol)
   Genes: ACSBG2

2961. MAR00365_EXP_5, EC 6.2.1.3
   ATP + CoA + DPA => (7Z,10Z,13Z,16Z,19Z)-docosapentaenoyl-CoA + AMP + PPi  (cytosol)
   Genes: SLC27A2

2962. MAR00365_EXP_6, EC 6.2.1.3
   ATP + CoA + DPA => (7Z,10Z,13Z,16Z,19Z)-docosapentaenoyl-CoA + AMP + PPi  (cytosol)
   Genes: ACSL1

2963. MAR00365_EXP_7, EC 6.2.1.3
   ATP + CoA + DPA => (7Z,10Z,13Z,16Z,19Z)-docosapentaenoyl-CoA + AMP + PPi  (cytosol)
   Genes: ACSL6

2964. MAR00365_EXP_8, EC 6.2.1.3
   ATP + CoA + DPA => (7Z,10Z,13Z,16Z,19Z)-docosapentaenoyl-CoA + AMP + PPi  (cytosol)
   Genes: ACSL5

2965. MAR00361_EXP_4, EC 6.2.1.3
   ATP + CoA + EPA => (5Z,8Z,11Z,14Z,17Z)-eicosapentaenoyl-CoA + AMP + PPi  (cytosol)
   Genes: ACSBG2

2966. MAR00361_EXP_5, EC 6.2.1.3
   ATP + CoA + EPA => (5Z,8Z,11Z,14Z,17Z)-eicosapentaenoyl-CoA + AMP + PPi  (cytosol)
   Genes: SLC27A2

2967. MAR00361_EXP_6, EC 6.2.1.3
   ATP + CoA + EPA => (5Z,8Z,11Z,14Z,17Z)-eicosapentaenoyl-CoA + AMP + PPi  (cytosol)
   Genes: ACSL1

2968. MAR00361_EXP_7, EC 6.2.1.3
   ATP + CoA + EPA => (5Z,8Z,11Z,14Z,17Z)-eicosapentaenoyl-CoA + AMP + PPi  (cytosol)
   Genes: ACSL6

2969. MAR00361_EXP_8, EC 6.2.1.3
   ATP + CoA + EPA => (5Z,8Z,11Z,14Z,17Z)-eicosapentaenoyl-CoA + AMP + PPi  (cytosol)
   Genes: ACSL5

2970. MAR02544, EC 1.13.11.34
   EPA + O2 => 5(S)-HpEPE  (cytosol)
   Genes: ALOX5

2971. (reversible)
   5(S)-HpEPE + 2 H+ => 5(S)-HEPE + H2O  (cytosol)

2972. MAR02545
   5(S)-HEPE + H2O => 5(S)-HpEPE + 2 H+  (cytosol)

2973. MAR02549
   5(S)-HpEPE => H2O + leukotriene A5  (cytosol)

2974. (reversible)
   H2O + leukotriene A5 => 5(S)-HpEPE  (cytosol)

2975. MAR02550
   H2O + leukotriene A5 => 5,12-dihydroxy-(6E)-LTB5  (cytosol)

2976. MAR02551, EC 3.3.2.6
   H2O + leukotriene A5 => leukotriene B5  (cytosol)
   Genes: LTA4H

2977. (reversible), EC 3.3.2.6
   leukotriene B5 => H2O + leukotriene A5  (cytosol)
   Genes: LTA4H

2978. MAR02552, EC 4.4.1.20
   GSH + leukotriene A5 => leukotriene C5  (cytosol)
   Genes: LTC4S

2979. MAR02556_EXP_6, EC 2.3.2.2
   H2O + leukotriene C5 => glutamate + leukotriene D5  (cytosol)
   Genes: GGTLC3

2980. (reversible), EC 2.6.1.7
   glutamate + H2O + xanthurenate => 3-hydroxy-L-kynurenine + AKG  (cytosol)
   Genes: KYAT3

2981. 3-hydroxy-L-kynurenine:2-oxoglutarate aminotransferase, EC 2.6.1.7
   3-hydroxy-L-kynurenine + AKG => 4-(2-amino-3-hydroxyphenyl)-2,4-dioxobutanoate + glutamate  (cytosol)
   Genes: AADAT

2982. MAR04245
   4-(2-amino-3-hydroxyphenyl)-2,4-dioxobutanoate => H2O + xanthurenate  (cytosol)

2983. (reversible), EC 2.6.1.7
   glutamate + H2O + xanthurenate => 3-hydroxy-L-kynurenine + AKG  (cytosol)
   Genes: KYAT1

2984. 3-hydroxy-L-kynurenine:2-oxoglutarate aminotransferase, EC 2.6.1.7
   3-hydroxy-L-kynurenine + AKG => 4-(2-amino-3-hydroxyphenyl)-2,4-dioxobutanoate + glutamate  (cytosol)
   Genes: KYAT3

2985. L-glutamate:L-cysteine gamma-ligase (ADP-forming), EC 6.3.2.2
   ATP + cysteine + glutamate => ADP + gamma-glutamyl-cysteine + H+ + Pi  (cytosol)
   Genes: GCLC and GCLM

2986. gamma-L-glutamyl-L-cysteine:glycine ligase (ADP-forming), EC 6.3.2.3
   ATP + gamma-glutamyl-cysteine + glycine => ADP + GSH + H+ + Pi  (cytosol)
   Genes: GSS

2987. Glutathione: 5-HPETE oxidoreductase, EC 1.11.1.9
   5(S)-HPETE + 2 GSH => 5(S)-HETE + GSSG + H2O  (cytosol)
   Genes: GPX2

2988. Small metabolite pool for biomass reaction
   0.0043 (S)-dihydroorotate + 0.0014 2,3-bisphospho-D-glycerate + 0.0022 3-phospho-D-glycerate + 0.0025 3-phosphoserine + 0.0002 acetyl-CoA + 0.0033 ADP + 0.0046 AKG + 0.0404 alanine + 0.0002 AMP + 0.0015 arginine + 0.0012 asparagine + 0.0865 aspartate + 0.0271 ATP + 0.0034 citrate + 0.0234 CoA + 0.0052 CTP + 0.0005 cysteine + 0.0001 dAMP + 0.0002 dCMP + 0.0094 DHAP + 0.0088 fructose-1,6-bisphosphate + 0.0006 fructose-6-phosphate + 0.0028 fumarate + 0.0008 D-glyceraldehyde 3-phosphate + 0.0002 GDP + 0.0039 glucose-6-phosphate + 0.3694 glutamate + 0.0998 glutamine + 0.0215 glycine + 0.0001 GMP + 0.0179 GSH + 0.0001 GSSG + 0.0039 GTP + 0.0024 histidine + 0.0002 isocitrate + 0.0102 isoleucine + 0.0102 leucine + 0.0029 lysine + 0.0081 malate + 0.0037 methionine + 0.0029 NAD+ + 0.0004 NADH + 0.0002 NADP+ + 0.0004 NADPH + 0.0049 phenylalanine + 0.0102 phenylpyruvate + 0.0071 proline + 0.034 pyruvate + 0.0002 ribose-5-phosphate + 0.0282 serine + 0.0388 threonine + 0.001 tryptophan + 0.0054 tyrosine + 0.0008 UDP + 0.0088 UDP-glucose + 0.0006 UDP-glucuronate + 0.052 UDP-N-acetylglucosamine + 0.0102 UTP + 0.0088 valine => metabolite pool biomass  (cytosol)

2989. Formation of Homocystine (reversible)
   GSSG + 2 homocysteine => 2 GSH + L-Homocystine  (cytosol)

2990. Glutathione: 5-HPETE oxidoreductase, EC 1.11.1.9
   5(S)-HPETE + 2 GSH => 5(S)-HETE + GSSG + H2O  (cytosol)
   Genes: GPX6

2991. Glutathione: 5-HPETE oxidoreductase, EC 1.11.1.9
   5(S)-HPETE + 2 GSH => 5(S)-HETE + GSSG + H2O  (cytosol)
   Genes: GPX3

2992. Glutathione: 5-HPETE oxidoreductase, EC 1.11.1.9
   5(S)-HPETE + 2 GSH => 5(S)-HETE + GSSG + H2O  (cytosol)
   Genes: GPX5

2993. Glutathione: 5-HPETE oxidoreductase, EC 1.11.1.9
   5(S)-HPETE + 2 GSH => 5(S)-HETE + GSSG + H2O  (cytosol)
   Genes: GPX1

2994. MAR01037, EC 1.13.11.31
   12(S)-HPETE + 2 GSH => 12(S)-HETE + GSSG + H2O  (cytosol)
   Genes: ALOX12

2995. MAR01040
   12(S)-HETE + NADP+ => 12-oxoETE + H+ + NADPH  (cytosol)

2996. MAR01071_EXP_1, EC 1.14.13.30
   12(S)-HETE + H+ + NADPH + O2 => 12,20-diHETE + H2O + NADP+  (cytosol)
   Genes: CYP4F11

2997. MAR01071_EXP_2, EC 1.14.13.30
   12(S)-HETE + H+ + NADPH + O2 => 12,20-diHETE + H2O + NADP+  (cytosol)
   Genes: CYP4F22

2998. MAR01071_EXP_3, EC 1.14.13.30
   12(S)-HETE + H+ + NADPH + O2 => 12,20-diHETE + H2O + NADP+  (cytosol)
   Genes: CYP4F2

2999. MAR01071_EXP_4, EC 1.14.13.30
   12(S)-HETE + H+ + NADPH + O2 => 12,20-diHETE + H2O + NADP+  (cytosol)
   Genes: CYP4F8

3000. MAR01071_EXP_5, EC 1.14.13.30
   12(S)-HETE + H+ + NADPH + O2 => 12,20-diHETE + H2O + NADP+  (cytosol)
   Genes: CYP4F3

3001. MAR01073, EC 1.13.11.31
   12(S)-HETE + 2 H+ + O2 => 11,12-dihydroxy-(5E,7E,9E,14Z)-eicosatetraenoate + H2O  (cytosol)
   Genes: ALOX12

3002. MAR01074_EXP_1, EC 1.3.1.-
   12(S)-HETE + H+ + NADH => 12-hetre + NAD+  (cytosol)
   Genes: PTGR1

3003. (reversible), EC 1.3.1.-
   12-hetre + NAD+ => 12(S)-HETE + H+ + NADH  (cytosol)
   Genes: PTGR1

3004. MAR01074_EXP_2, EC 1.3.1.-
   12(S)-HETE + H+ + NADH => 12-hetre + NAD+  (cytosol)
   Genes: HSD17B12

3005. (reversible), EC 1.3.1.-
   12-hetre + NAD+ => 12(S)-HETE + H+ + NADH  (cytosol)
   Genes: HSD17B12

3006. MAR01074_EXP_3, EC 1.3.1.-
   12(S)-HETE + H+ + NADH => 12-hetre + NAD+  (cytosol)
   Genes: TECRL

3007. (reversible), EC 1.3.1.-
   12-hetre + NAD+ => 12(S)-HETE + H+ + NADH  (cytosol)
   Genes: TECRL

3008. MAR01075, EC 1.13.11.34
   12(S)-HETE + 2 H+ + O2 => H2O + leukotriene B4  (cytosol)
   Genes: ALOX5

3009. MAR01050_EXP_1, EC 2.5.1.18
   GSH + hepoxilin A3 => hepoxilin A3-c  (cytosol)
   Genes: MGST1

3010. (reversible), EC 2.5.1.18
   hepoxilin A3-c => GSH + hepoxilin A3  (cytosol)
   Genes: MGST1

3011. MAR01050_EXP_10, EC 2.5.1.18
   GSH + hepoxilin A3 => hepoxilin A3-c  (cytosol)
   Genes: MGST3

3012. (reversible), EC 2.5.1.18
   hepoxilin A3-c => GSH + hepoxilin A3  (cytosol)
   Genes: MGST3

3013. MAR01050_EXP_11, EC 2.5.1.18
   GSH + hepoxilin A3 => hepoxilin A3-c  (cytosol)
   Genes: PTGES

3014. (reversible), EC 2.5.1.18
   hepoxilin A3-c => GSH + hepoxilin A3  (cytosol)
   Genes: PTGES

3015. MAR01050_EXP_12, EC 2.5.1.18
   GSH + hepoxilin A3 => hepoxilin A3-c  (cytosol)
   Genes: GSTO1

3016. (reversible), EC 2.5.1.18
   hepoxilin A3-c => GSH + hepoxilin A3  (cytosol)
   Genes: GSTO1

3017. MAR01050_EXP_13, EC 2.5.1.18
   GSH + hepoxilin A3 => hepoxilin A3-c  (cytosol)
   Genes: HPGDS

3018. (reversible), EC 2.5.1.18
   hepoxilin A3-c => GSH + hepoxilin A3  (cytosol)
   Genes: HPGDS

3019. MAR01050_EXP_14, EC 2.5.1.18
   GSH + hepoxilin A3 => hepoxilin A3-c  (cytosol)
   Genes: GSTM4

3020. (reversible), EC 2.5.1.18
   hepoxilin A3-c => GSH + hepoxilin A3  (cytosol)
   Genes: GSTM4

3021. MAR01050_EXP_15, EC 2.5.1.18
   GSH + hepoxilin A3 => hepoxilin A3-c  (cytosol)
   Genes: GSTA4

3022. (reversible), EC 2.5.1.18
   hepoxilin A3-c => GSH + hepoxilin A3  (cytosol)
   Genes: GSTA4

3023. MAR01050_EXP_16, EC 2.5.1.18
   GSH + hepoxilin A3 => hepoxilin A3-c  (cytosol)
   Genes: GSTA3

3024. (reversible), EC 2.5.1.18
   hepoxilin A3-c => GSH + hepoxilin A3  (cytosol)
   Genes: GSTA3

3025. MAR01050_EXP_17, EC 2.5.1.18
   GSH + hepoxilin A3 => hepoxilin A3-c  (cytosol)
   Genes: GSTA5

3026. (reversible), EC 2.5.1.18
   hepoxilin A3-c => GSH + hepoxilin A3  (cytosol)
   Genes: GSTA5

3027. MAR01050_EXP_18, EC 2.5.1.18
   GSH + hepoxilin A3 => hepoxilin A3-c  (cytosol)
   Genes: GSTK1

3028. (reversible), EC 2.5.1.18
   hepoxilin A3-c => GSH + hepoxilin A3  (cytosol)
   Genes: GSTK1

3029. MAR01050_EXP_19, EC 2.5.1.18
   GSH + hepoxilin A3 => hepoxilin A3-c  (cytosol)
   Genes: GSTM2

3030. (reversible), EC 2.5.1.18
   hepoxilin A3-c => GSH + hepoxilin A3  (cytosol)
   Genes: GSTM2

3031. MAR01050_EXP_2, EC 2.5.1.18
   GSH + hepoxilin A3 => hepoxilin A3-c  (cytosol)
   Genes: GSTO2

3032. (reversible), EC 2.5.1.18
   hepoxilin A3-c => GSH + hepoxilin A3  (cytosol)
   Genes: GSTO2

3033. MAR01050_EXP_20, EC 2.5.1.18
   GSH + hepoxilin A3 => hepoxilin A3-c  (cytosol)
   Genes: GSTA1

3034. (reversible), EC 2.5.1.18
   hepoxilin A3-c => GSH + hepoxilin A3  (cytosol)
   Genes: GSTA1

3035. MAR01050_EXP_21, EC 2.5.1.18
   GSH + hepoxilin A3 => hepoxilin A3-c  (cytosol)
   Genes: GSTA2

3036. (reversible), EC 2.5.1.18
   hepoxilin A3-c => GSH + hepoxilin A3  (cytosol)
   Genes: GSTA2

3037. MAR01050_EXP_3, EC 2.5.1.18
   GSH + hepoxilin A3 => hepoxilin A3-c  (cytosol)
   Genes: GSTP1

3038. (reversible), EC 2.5.1.18
   hepoxilin A3-c => GSH + hepoxilin A3  (cytosol)
   Genes: GSTP1

3039. MAR01050_EXP_4, EC 2.5.1.18
   GSH + hepoxilin A3 => hepoxilin A3-c  (cytosol)
   Genes: MGST2

3040. (reversible), EC 2.5.1.18
   hepoxilin A3-c => GSH + hepoxilin A3  (cytosol)
   Genes: MGST2

3041. MAR01050_EXP_5, EC 2.5.1.18
   GSH + hepoxilin A3 => hepoxilin A3-c  (cytosol)
   Genes: GSTZ1

3042. (reversible), EC 2.5.1.18
   hepoxilin A3-c => GSH + hepoxilin A3  (cytosol)
   Genes: GSTZ1

3043. MAR01050_EXP_6, EC 2.5.1.18
   GSH + hepoxilin A3 => hepoxilin A3-c  (cytosol)
   Genes: GSTT2B

3044. (reversible), EC 2.5.1.18
   hepoxilin A3-c => GSH + hepoxilin A3  (cytosol)
   Genes: GSTT2B

3045. MAR01050_EXP_7, EC 2.5.1.18
   GSH + hepoxilin A3 => hepoxilin A3-c  (cytosol)
   Genes: GSTM1

3046. (reversible), EC 2.5.1.18
   hepoxilin A3-c => GSH + hepoxilin A3  (cytosol)
   Genes: GSTM1

3047. MAR01050_EXP_8, EC 2.5.1.18
   GSH + hepoxilin A3 => hepoxilin A3-c  (cytosol)
   Genes: GSTM5

3048. (reversible), EC 2.5.1.18
   hepoxilin A3-c => GSH + hepoxilin A3  (cytosol)
   Genes: GSTM5

3049. MAR01050_EXP_9, EC 2.5.1.18
   GSH + hepoxilin A3 => hepoxilin A3-c  (cytosol)
   Genes: GSTM3

3050. (reversible), EC 2.5.1.18
   hepoxilin A3-c => GSH + hepoxilin A3  (cytosol)
   Genes: GSTM3

3051. MAR01063, EC 1.13.11.31
   8(S)-HPETE + 2 GSH => 8(S)-HETE + GSSG + H2O  (cytosol)
   Genes: ALOX12

3052. (7E,9E,11Z,14Z)-(5S,6S)-5,6-Epoxyicosa-7,9,11,14-tetraenoate:glutathione leukotriene-transferase (epoxide-ring-opening), EC 4.4.1.20
   GSH + leukotriene A4 => leukotriene C4  (cytosol)
   Genes: LTC4S

3053. leukotriene-C4 hydrolase, EC 2.3.2.2
   H2O + leukotriene C4 => glutamate + LTD4  (cytosol)
   Genes: GGT5

3054. L-2-aminoadipate:2-oxoglutarate aminotransferase, EC 2.6.1.39
   2-oxoadipate + glutamate => AKG + L-2-aminoadipate  (cytosol)
   Genes: AADAT

3055. MAR04222_EXP_1, EC 2.6.1.7
   AKG + kynurenine => 4-hydroxy-2-quinolinecarboxylic acid + glutamate + H2O  (cytosol)
   Genes: KYAT3

3056. L-glutamate 1-carboxy-lyase (4-aminobutanoate-forming), EC 4.1.1.15
   glutamate + H+ => 4-aminobutyrate + CO2  (cytosol)
   Genes: GAD1

3057. Formation of homocarnosine, EC 6.3.2.11
   4-aminobutyrate + ATP + histidine => AMP + H+ + homocarnosine + PPi  (cytosol)
   Genes: CARNS1

3058. Hydrolysis of homocarnosine, EC 3.4.13.18, 3.4.13.20
   H2O + homocarnosine => 4-aminobutyrate + histidine  (cytosol)
   Genes: CNDP2

3059. L-histidine carboxy-lyase (histamine-forming), EC 4.1.1.22, 4.1.1.28
   H+ + histidine => CO2 + histamine  (cytosol)
   Genes: DDC

3060. S-Adenosyl-L-methionine:histamine N-tele-methyltransferase, EC 2.1.1.8
   histamine + SAM => H+ + N-methylhistamine + SAH  (cytosol)
   Genes: HNMT

3061. N-methylhistamine:oxygen oxidoreductase (deaminating), EC 1.4.3.4
   H2O + N-methylhistamine + O2 => H+ + H2O2 + methylimidazole-acetaldehyde + NH3  (cytosol)
   Genes: AOC1

3062. 3-Methylimidazole acetaldehyde:NAD+ oxidoreductase, EC 1.2.1.5
   H2O + methylimidazole-acetaldehyde + NAD+ => 2 H+ + methylimidazoleacetic acid + NADH  (cytosol)
   Genes: ALDH3B1

3063. 3-Methylimidazole acetaldehyde:NAD+ oxidoreductase, EC 1.2.1.5
   H2O + methylimidazole-acetaldehyde + NAD+ => 2 H+ + methylimidazoleacetic acid + NADH  (cytosol)
   Genes: ALDH3A1

3064. 3-Methylimidazole acetaldehyde:NAD+ oxidoreductase, EC 1.2.1.5
   H2O + methylimidazole-acetaldehyde + NAD+ => 2 H+ + methylimidazoleacetic acid + NADH  (cytosol)
   Genes: ALDH3B2

3065. 3-Methylimidazole acetaldehyde:NAD+ oxidoreductase, EC 1.2.1.5
   H2O + methylimidazole-acetaldehyde + NAD+ => 2 H+ + methylimidazoleacetic acid + NADH  (cytosol)
   Genes: ALDH1A3

3066. N-methylhistamine:oxygen oxidoreductase (deaminating), EC 1.4.3.4
   H2O + N-methylhistamine + O2 => H+ + H2O2 + methylimidazole-acetaldehyde + NH3  (cytosol)
   Genes: MAOB

3067. N-methylhistamine:oxygen oxidoreductase (deaminating), EC 1.4.3.4
   H2O + N-methylhistamine + O2 => H+ + H2O2 + methylimidazole-acetaldehyde + NH3  (cytosol)
   Genes: AOC3

3068. N-methylhistamine:oxygen oxidoreductase (deaminating), EC 1.4.3.4
   H2O + N-methylhistamine + O2 => H+ + H2O2 + methylimidazole-acetaldehyde + NH3  (cytosol)
   Genes: AOC2

3069. N-methylhistamine:oxygen oxidoreductase (deaminating), EC 1.4.3.4
   H2O + N-methylhistamine + O2 => H+ + H2O2 + methylimidazole-acetaldehyde + NH3  (cytosol)
   Genes: MAOA

3070. 1H-Imidazole-4-ethanamine:oxygen oxidoreductase (deaminating) (copper-containing), EC 1.4.3.6, 1.4.3.21, 1.4.3.22
   H2O + histamine + O2 => H+ + H2O2 + imidazole-4-acetaldehyde + NH3  (cytosol)
   Genes: AOC1

3071. Imidazole acetaldehyde:NAD+ oxidoreductase, EC 1.2.1.3
   H2O + imidazole-4-acetaldehyde + NAD+ => 2 H+ + imidazole-4-acetate + NADH  (cytosol)
   Genes: ALDH3A2

3072. Imidazole acetaldehyde:NAD+ oxidoreductase, EC 1.2.1.3
   H2O + imidazole-4-acetaldehyde + NAD+ => 2 H+ + imidazole-4-acetate + NADH  (cytosol)
   Genes: ALDH2

3073. Imidazole acetaldehyde:NAD+ oxidoreductase, EC 1.2.1.3
   H2O + imidazole-4-acetaldehyde + NAD+ => 2 H+ + imidazole-4-acetate + NADH  (cytosol)
   Genes: ALDH1B1

3074. Imidazole acetaldehyde:NAD+ oxidoreductase, EC 1.2.1.3
   H2O + imidazole-4-acetaldehyde + NAD+ => 2 H+ + imidazole-4-acetate + NADH  (cytosol)
   Genes: ALDH9A1

3075. Imidazole acetaldehyde:NAD+ oxidoreductase, EC 1.2.1.3
   H2O + imidazole-4-acetaldehyde + NAD+ => 2 H+ + imidazole-4-acetate + NADH  (cytosol)
   Genes: ALDH7A1

3076. 1H-Imidazole-4-ethanamine:oxygen oxidoreductase (deaminating) (copper-containing), EC 1.4.3.6, 1.4.3.21, 1.4.3.22
   H2O + histamine + O2 => H+ + H2O2 + imidazole-4-acetaldehyde + NH3  (cytosol)
   Genes: AOC3

3077. 1H-Imidazole-4-ethanamine:oxygen oxidoreductase (deaminating) (copper-containing), EC 1.4.3.6, 1.4.3.21, 1.4.3.22
   H2O + histamine + O2 => H+ + H2O2 + imidazole-4-acetaldehyde + NH3  (cytosol)
   Genes: AOC2

3078. L-histidine carboxy-lyase (histamine-forming), EC 4.1.1.22, 4.1.1.28
   H+ + histidine => CO2 + histamine  (cytosol)
   Genes: HDC

3079. L-histidine ammonia-lyase (urocanate-forming), EC 4.3.1.3
   histidine => H+ + NH3 + urocanate  (cytosol)
   Genes: HAL

3080. 4,5-Dihydro-4-oxo-5-imidazolepropanoate hydro-lyase, EC 4.2.1.49
   H2O + urocanate => 4-imidazolone-5-propanoate  (cytosol)
   Genes: UROC1

3081. 4-imidazolone-5-propanoate amidohydrolase, EC 3.5.2.7
   4-imidazolone-5-propanoate + H2O => H+ + N-formimino-L-glutamate  (cytosol)
   Genes: AMDHD1

3082. MAR05337_EXP_1, EC 2.5.1.-
   GSH + urocanate => S-[2-carboxy-1-(1H-imidazol-4-yl)ethyl]glutathione  (cytosol)
   Genes: COX10

3083. MAR05336_EXP_1, EC 3.5.1.-
   2 H2O + S-[2-carboxy-1-(1H-imidazol-4-yl)ethyl]glutathione => glutamate + glycine + S-[2-carboxy-1-(1H-imidazol-4-yl)ethyl]-L-cysteine  (cytosol)
   Genes: SIRT2

3084. L-glutamate 1-carboxy-lyase (4-aminobutanoate-forming), EC 4.1.1.15
   glutamate + H+ => 4-aminobutyrate + CO2  (cytosol)
   Genes: GAD2

3085. L-glutamate:tRNA(Glu) ligase (AMP-forming), EC 6.1.1.17
   ATP + glutamate + tRNA(glu) => AMP + L-glutamyl-tRNA(glu) + PPi  (cytosol)
   Genes: EPRS1

3086. MAR05152
   1269 ATP + 16 glycyl-tRNA(gly) + 1270 H2O + 34 L-alanyl-tRNA(ala) + 16 L-arginyl-tRNA(arg) + 19 L-asparaginyl-tRNA(asn) + 25 L-aspartyl-tRNA(asp) + 3 L-cysteinyl-tRNA(cys) + 17 L-glutaminyl-tRNA(gln) + 29 L-glutamyl-tRNA(glu) + 9 L-histidyl-tRNA(his) + 20 L-isoleucyl-tRNA(ile) + 59 L-leucyl-tRNA(leu) + 26 L-lysyl-tRNA(lys) + 14 L-methionyl-tRNA(met) + 25 L-phenylalanyl-tRNA(phe) + 16 L-prolyl-tRNA(pro) + 30 L-seryl-tRNA(ser) + 29 L-threonyl-tRNA(thr) + 3 L-tryptophanyl-tRNA(trp) + 9 L-tyrosyl-tRNA(tyr) + 24 L-valyl-tRNA(val) => 1269 ADP + antichymotrypsin + 1680 H+ + 1269 Pi + 34 tRNA(ala) + 16 tRNA(arg) + 19 tRNA(asn) + 25 tRNA(asp) + 3 tRNA(cys) + 17 tRNA(gln) + 29 tRNA(glu) + 16 tRNA(gly) + 9 tRNA(his) + 20 tRNA(ile) + 59 tRNA(leu) + 26 tRNA(lys) + 14 tRNA(met) + 25 tRNA(phe) + 16 tRNA(pro) + 30 tRNA(ser) + 29 tRNA(thr) + 3 tRNA(trp) + 9 tRNA(tyr) + 24 tRNA(val)  (cytosol)
   Genes: SERPINA3

3087. MAR05260
   antichymotrypsin + 422 ATP + 844 H2O => 422 ADP + 34 alanine + 16 arginine + 19 asparagine + 25 aspartate + 3 cysteine + 29 glutamate + 17 glutamine + 16 glycine + 434 H+ + 9 histidine + 20 isoleucine + 59 leucine + 26 lysine + 14 methionine + 25 phenylalanine + 422 Pi + 16 proline + 30 serine + 29 threonine + 3 tryptophan + 9 tyrosine + 24 valine  (cytosol)

3088. MAR04937_EXP_1, EC 2.3.2.2
   alanine + GSH => cys-gly + gamma-L-glutamyl-L-alanine  (cytosol)
   Genes: GGT5

3089. L-cysteinylglycine dipeptidase, EC 3.4.11.1, 3.4.11.2
   cys-gly + H2O => cysteine + glycine  (cytosol)
   Genes: LAP3

3090. (reversible), EC 1.8.1.9
   2 cysteine + NADP+ => cystine + H+ + NADPH  (cytosol)
   Genes: ATG9B

3091. MAR03995_EXP_2, EC 1.8.1.9
   cystine + H+ + NADPH => 2 cysteine + NADP+  (cytosol)
   Genes: TXNRD2

3092. (reversible), EC 1.8.1.9
   2 cysteine + NADP+ => cystine + H+ + NADPH  (cytosol)
   Genes: TXNRD2

3093. MAR03995_EXP_3, EC 1.8.1.9
   cystine + H+ + NADPH => 2 cysteine + NADP+  (cytosol)
   Genes: TXNRD3

3094. (reversible), EC 1.8.1.9
   2 cysteine + NADP+ => cystine + H+ + NADPH  (cytosol)
   Genes: TXNRD3

3095. MAR03995_EXP_4, EC 1.8.1.9
   cystine + H+ + NADPH => 2 cysteine + NADP+  (cytosol)
   Genes: TXNRD1

3096. (reversible), EC 1.8.1.9
   2 cysteine + NADP+ => cystine + H+ + NADPH  (cytosol)
   Genes: TXNRD1

3097. L-cysteine:NAD+ oxidoreductase, EC 1.8.1.6
   cystine + H+ + NADH => 2 cysteine + NAD+  (cytosol)

3098. L-cysteine:NAD+ oxidoreductase (reversible), EC 1.8.1.6
   2 cysteine + NAD+ => cystine + H+ + NADH  (cytosol)

3099. MAR08682
   cystine + 2 GSH => 2 cysteine + GSSG  (cytosol)

3100. L-cysteine hydrogen-sulfide-lyase (deaminating, EC 4.4.1.1, 4.4.1.8
   cysteine + H2O => 2 H+ + H2S + NH3 + pyruvate  (cytosol)
   Genes: CTH

3101. L-serine hydro-lyase (adding hydrogen sulfide, L-cysteine-forming), EC 4.2.1.22
   H+ + H2S + serine => cysteine + H2O  (cytosol)
   Genes: CBS

3102. (R)-4'-phosphopantothenate:L-cysteine ligase, EC 6.3.2.5
   CTP + cysteine + D-4-phosphopantothenate => (R)-4-phosphopantothenoyl-cysteine + CMP + H+ + PPi  (cytosol)
   Genes: PPCS

3103. N-[(R)-4'-Phosphopantothenoyl]-L-cysteine carboxy-lyase, EC 4.1.1.36
   (R)-4-phosphopantothenoyl-cysteine + H+ => CO2 + phosphopantetheine  (cytosol)
   Genes: PPCDC

3104. N-[(R)-4'-Phosphopantothenoyl]-L-cysteine carboxy-lyase (reversible), EC 4.1.1.36
   CO2 + phosphopantetheine => (R)-4-phosphopantothenoyl-cysteine + H+  (cytosol)
   Genes: PPCDC

3105. ATP:pantothenate 4'-phosphotransferase, EC 2.7.1.33
   (R)-4-phosphopantothenoyl-cysteine + ADP + H+ => ATP + N-pantothenoylcysteine  (cytosol)
   Genes: PANK3

3106. N-((R)-Pantothenoyl)-L-cysteine carboxy-lyase, EC 4.1.1.30
   H+ + N-pantothenoylcysteine => CO2 + pantetheine  (cytosol)

3107. ATP:pantothenate 4'-phosphotransferase, EC 2.7.1.33, 2.7.1.34
   ATP + pantetheine => ADP + H+ + phosphopantetheine  (cytosol)
   Genes: PANK3

3108. ATP:pantetheine-4'-phosphate adenylyltransferase, EC 2.7.7.3
   ATP + H+ + phosphopantetheine => dephospho-CoA + PPi  (cytosol)
   Genes: COASY

3109. ATP:dephospho-CoA 3'-phosphotransferase, EC 2.7.1.24
   ATP + dephospho-CoA => ADP + CoA + H+  (cytosol)
   Genes: COASY

3110. Dephospho-CoA nucleotidohydrolase, EC 3.6.1.9
   dephospho-CoA + H2O => AMP + 2 H+ + phosphopantetheine  (cytosol)
   Genes: ENPP3

3111. pantetheine-4'-phosphate phosphohydrolase
   H2O + phosphopantetheine => pantetheine + Pi  (cytosol)
   Genes: PANK4

3112. ATP:pantothenate 4'-phosphotransferase, EC 2.7.1.33, 2.7.1.34
   ATP + pantetheine => ADP + H+ + phosphopantetheine  (cytosol)
   Genes: PANK2

3113. ATP:pantothenate 4'-phosphotransferase, EC 2.7.1.33, 2.7.1.34
   ATP + pantetheine => ADP + H+ + phosphopantetheine  (cytosol)
   Genes: PANK1

3114. (R)-pantetheine amidohydrolase, EC 3.5.1.92
   H2O + pantetheine => cysteamine + pantothenate  (cytosol)
   Genes: VNN1

3115. Cysteamine:oxygen oxidoreductase, EC 1.13.11.19
   cysteamine + O2 => H+ + hypotaurine  (cytosol)
   Genes: ADO

3116. MAR08759
   2 hypotaurine + O2 => 2 taurine  (cytosol) Closed in the default model.

3117. Choloyl-CoA:glycine N-choloyltransferase, EC 2.3.1.65
   choloyl-CoA + taurine => CoA + taurocholate  (cytosol)
   Genes: BAAT

3118. Taurocholic acid sulfotransferase, EC 2.8.2.14
   PAPS + taurocholate => H+ + PAP + Taurocholic acid 3-sulfate  (cytosol)
   Genes: SULT2A1

3119. 3'-Phosphoadenylylsulfate:galactosylsphingosine sulfotransferase (reversible), EC 2.8.2.11
   H+ + PAP + psychosine sulfate => PAPS + psychosine  (cytosol)
   Genes: GAL3ST1

3120. 3'-Phosphoadenylylsulfate:galactosylsphingosine sulfotransferase, EC 2.8.2.11
   PAPS + psychosine => H+ + PAP + psychosine sulfate  (cytosol)
   Genes: GAL3ST1

3121. (reversible), EC 2.8.2.11
   lactosylceramide sulfate + PAP => LacCer pool + PAPS  (cytosol)
   Genes: GAL3ST1

3122. MAR00815, EC 2.4.1.92
   LacCer pool + UDP-N-acetyl-D-galactosamine => GA2 + H+ + UDP  (cytosol)
   Genes: B4GALNT1

3123. MAR00816, EC 2.4.1.62
   GA2 + UDP-galactose => GA1 + H+ + UDP  (cytosol)
   Genes: B3GALT4

3124. MAR00817_EXP_1, EC 2.4.99.4
   CMP-N-acetylneuraminate + GA1 => CMP + GM1b + H+  (cytosol)
   Genes: ST3GAL1

3125. MAR00822, EC 2.4.99.-
   CMP-N-acetylneuraminate + GM1b => CMP + GD1c + H+  (cytosol)
   Genes: ST8SIA5

3126. MAR00823_EXP_1, EC 2.4.99.-, 2.4.99.7
   CMP-N-acetylneuraminate + GM1b => CMP + GD1a + H+  (cytosol)
   Genes: ST6GALNAC5

3127. MAR00838_EXP_1, EC 3.2.1.18
   GD1a + H2O => GM1 + N-acetylneuraminate  (cytosol)
   Genes: NEU2

3128. MAR00830, EC 3.2.1.23
   GM1 + H2O => galactose + GM2  (cytosol)
   Genes: LCT and GLB1L and GLB1 and TMPPE

3129. MAR04130_EXP_2, EC 2.7.1.6
   ATP + galactose => ADP + alpha-D-galactose-1-phosphate + H+  (cytosol)
   Genes: GALK2

3130. UTP:alpha-D-galactose-1-phosphate uridylyltransferase, EC 2.7.7.12
   alpha-D-galactose-1-phosphate + H+ + UTP => PPi + UDP-galactose  (cytosol)
   Genes: GALT

3131. MAR00809, EC 2.4.1.-
   globoside + UDP-galactose => galactosylgloboside + H+ + UDP  (cytosol)
   Genes: B3GALT5

3132. MAR00812_EXP_1, EC 2.4.99.4
   CMP-N-acetylneuraminate + galactosylgloboside => CMP + monosialylgalactosylgloboside  (cytosol)
   Genes: ST3GAL1

3133. MAR00814, EC 2.4.99.8
   monosialylgalactosylgloboside + UDP-N-acetyl-D-galactosamine => H+ + UDP + V3(NeuAc)2-Gb5Cer  (cytosol)
   Genes: ST8SIA1

3134. MAR00812_EXP_2, EC 2.4.99.4
   CMP-N-acetylneuraminate + galactosylgloboside => CMP + monosialylgalactosylgloboside  (cytosol)
   Genes: ST3GAL4

3135. MAR00812_EXP_3, EC 2.4.99.4
   CMP-N-acetylneuraminate + galactosylgloboside => CMP + monosialylgalactosylgloboside  (cytosol)
   Genes: ST3GAL2

3136. MAR00813_EXP_1, EC 2.4.1.69
   galactosylgloboside + GDP-L-fucose => GDP + globo-H + H+  (cytosol)
   Genes: FUT1

3137. MAR00813_EXP_2, EC 2.4.1.69
   galactosylgloboside + GDP-L-fucose => GDP + globo-H + H+  (cytosol)
   Genes: FUT2

3138. MAR00829, EC 2.4.1.62
   GM2 + UDP-galactose => GM1 + H+ + UDP  (cytosol)
   Genes: B3GALT4

3139. MAR00837_EXP_1, EC 2.4.99.4
   CMP-N-acetylneuraminate + GM1 => CMP + GD1a + H+  (cytosol)
   Genes: ST3GAL1

3140. MAR00838_EXP_2, EC 3.2.1.18
   GD1a + H2O => GM1 + N-acetylneuraminate  (cytosol)
   Genes: NEU3

3141. MAR00837_EXP_2, EC 2.4.99.4
   CMP-N-acetylneuraminate + GM1 => CMP + GD1a + H+  (cytosol)
   Genes: ST3GAL4

3142. MAR00838_EXP_3, EC 3.2.1.18
   GD1a + H2O => GM1 + N-acetylneuraminate  (cytosol)
   Genes: NEU4

3143. MAR00837_EXP_3, EC 2.4.99.4
   CMP-N-acetylneuraminate + GM1 => CMP + GD1a + H+  (cytosol)
   Genes: ST3GAL2

3144. MAR00838_EXP_4, EC 3.2.1.18
   GD1a + H2O => GM1 + N-acetylneuraminate  (cytosol)
   Genes: NEU1

3145. MAR00852, EC 2.4.99.8
   CMP-N-acetylneuraminate + GM1 => CMP + GD1b + H+  (cytosol)
   Genes: ST8SIA1

3146. MAR00844_EXP_1, EC 2.4.99.4
   CMP-N-acetylneuraminate + GD1b => CMP + GT1b + H+  (cytosol)
   Genes: ST3GAL1

3147. MAR00845_EXP_1, EC 3.2.1.18
   GT1b + H2O => GD1b + N-acetylneuraminate  (cytosol)
   Genes: NEU2

3148. MAR00844_EXP_2, EC 2.4.99.4
   CMP-N-acetylneuraminate + GD1b => CMP + GT1b + H+  (cytosol)
   Genes: ST3GAL4

3149. MAR00845_EXP_2, EC 3.2.1.18
   GT1b + H2O => GD1b + N-acetylneuraminate  (cytosol)
   Genes: NEU3

3150. MAR00844_EXP_3, EC 2.4.99.4
   CMP-N-acetylneuraminate + GD1b => CMP + GT1b + H+  (cytosol)
   Genes: ST3GAL2

3151. MAR00845_EXP_3, EC 3.2.1.18
   GT1b + H2O => GD1b + N-acetylneuraminate  (cytosol)
   Genes: NEU4

3152. Sialidase, Cytosol (Neu2)
   GD1b + H2O => N-acetylneuraminate + Ganglioside Gm1  (cytosol)
   Genes: NEU2

3153. N-acetylneuraminate,ferrocytochrome-b5:oxygen oxidoreductase (N-acetyl-hydroxylating), EC 1.14.18.2
   H+ + N-acetylneuraminate + NADH + O2 => H2O + NAD+ + neungc  (cytosol)

3154. CTP:N-glycoloylneuraminate cytidylyltransferase, EC 2.7.7.43
   CTP + neungc => CMP-neuNGc + PPi  (cytosol)
   Genes: CMAS

3155. CMP-N-acetylneuraminate,ferrocytochrome-b5:oxygen oxidoreductase (N-acetyl-hydroxylating), EC 1.14.18.2
   CMP-neuNGc + H2O + NAD+ => CMP-N-acetylneuraminate + H+ + NADH + O2  (cytosol)

3156. MAR00817_EXP_2, EC 2.4.99.4
   CMP-N-acetylneuraminate + GA1 => CMP + GM1b + H+  (cytosol)
   Genes: ST3GAL4

3157. MAR00823_EXP_2, EC 2.4.99.-, 2.4.99.7
   CMP-N-acetylneuraminate + GM1b => CMP + GD1a + H+  (cytosol)
   Genes: ST6GALNAC4

3158. MAR00839, EC 2.4.99.-
   CMP-N-acetylneuraminate + GD1a => CMP + GT1a + H+  (cytosol)
   Genes: ST8SIA5

3159. MAR00854, EC 2.4.99.8
   CMP-N-acetylneuraminate + GT1a => CMP + GQ1b + H+  (cytosol)
   Genes: ST8SIA1

3160. MAR00847_EXP_1, EC 3.2.1.18
   GQ1b + H2O => GT1b + N-acetylneuraminate  (cytosol)
   Genes: NEU2

3161. MAR00845_EXP_4, EC 3.2.1.18
   GT1b + H2O => GD1b + N-acetylneuraminate  (cytosol)
   Genes: NEU1

3162. N-Acetylneuraminate pyruvate-lyase (N-acetyl-D-mannosamine-forming) (reversible)
   N-acetylneuraminate => N-acetyl-D-mannosamine + pyruvate  (cytosol)
   Genes: NPL

3163. N-acetyl-D-glucosamine 2-epimerase, EC 5.1.3.8
   N-acetyl-D-mannosamine => N-acetylglucosamine  (cytosol)
   Genes: RENBP

3164. ATP:N-acetyl-D-glucosamine 6-phosphotransferase, EC 2.7.1.59
   ATP + N-acetylglucosamine => ADP + H+ + N-acetylglucosamine-6-phosphate  (cytosol)
   Genes: NAGK

3165. N-Acetyl-D-glucosamine-6-phosphate amidohydrolase, EC 3.5.1.25
   H2O + N-acetylglucosamine-6-phosphate => acetate + glucosamine-6-phosphate  (cytosol)
   Genes: AMDHD2

3166. D-glucosamine-6-phosphate aminohydrolase (ketol isomerizing), EC 3.5.99.6
   glucosamine-6-phosphate + H2O => fructose-6-phosphate + H+ + NH3  (cytosol)
   Genes: GNPDA1

3167. MAR04297_EXP_1, EC 2.7.1.105
   ATP + fructose-6-phosphate => ADP + fructose-2,6-bisphosphate + H+  (cytosol)
   Genes: PFKFB4

3168. beta-D-fructose-2,6-bisphosphate 2-phosphohydrolase, EC 3.1.3.46, 3.1.3.11
   fructose-2,6-bisphosphate + H2O => fructose-6-phosphate + Pi  (cytosol)
   Genes: TIGAR

3169. MAR04297_EXP_2, EC 2.7.1.105
   ATP + fructose-6-phosphate => ADP + fructose-2,6-bisphosphate + H+  (cytosol)
   Genes: PFKFB2

3170. beta-D-fructose-2,6-bisphosphate 2-phosphohydrolase, EC 3.1.3.46, 3.1.3.11
   fructose-2,6-bisphosphate + H2O => fructose-6-phosphate + Pi  (cytosol)
   Genes: PFKFB4

3171. MAR04297_EXP_3, EC 2.7.1.105
   ATP + fructose-6-phosphate => ADP + fructose-2,6-bisphosphate + H+  (cytosol)
   Genes: PFKFB1

3172. beta-D-fructose-2,6-bisphosphate 2-phosphohydrolase, EC 3.1.3.46, 3.1.3.11
   fructose-2,6-bisphosphate + H2O => fructose-6-phosphate + Pi  (cytosol)
   Genes: PFKFB2

3173. MAR04297_EXP_4, EC 2.7.1.105
   ATP + fructose-6-phosphate => ADP + fructose-2,6-bisphosphate + H+  (cytosol)
   Genes: PFKFB3

3174. beta-D-fructose-2,6-bisphosphate 2-phosphohydrolase, EC 3.1.3.46, 3.1.3.11
   fructose-2,6-bisphosphate + H2O => fructose-6-phosphate + Pi  (cytosol)
   Genes: PFKFB1

3175. L-glutamine:D-fructose-6-phosphate isomerase (deaminating), EC 2.6.1.16
   fructose-6-phosphate + glutamine => glucosamine-6-phosphate + glutamate  (cytosol)
   Genes: GFPT2

3176. D-glucosamine-6-phosphate aminohydrolase (ketol isomerizing), EC 3.5.99.6
   glucosamine-6-phosphate + H2O => fructose-6-phosphate + H+ + NH3  (cytosol)
   Genes: GNPDA2

3177. L-glutamine:D-fructose-6-phosphate isomerase (deaminating), EC 2.6.1.16
   fructose-6-phosphate + glutamine => glucosamine-6-phosphate + glutamate  (cytosol)
   Genes: GFPT1

3178. acetyl-CoA:D-glucosamine-6-phosphate N-acetyltransferase, EC 2.3.1.4
   acetyl-CoA + glucosamine-6-phosphate => CoA + H+ + N-acetylglucosamine-6-phosphate  (cytosol)
   Genes: GNPNAT1

3179. N-Acetyl-D-glucosamine-6-phosphate amidohydrolase, EC 3.5.1.25
   H2O + N-acetylglucosamine-6-phosphate => acetate + glucosamine-6-phosphate  (cytosol)
   Genes: CEMP1

3180. MAR04631, EC 5.4.2.3
   N-acetylglucosamine-6-phosphate => N-acetylglucosamine-1-phosphate  (cytosol)
   Genes: PGM3

3181. MAR04158_EXP_1, EC 2.7.7.23
   H+ + N-acetylglucosamine-1-phosphate + UTP => PPi + UDP-N-acetylglucosamine  (cytosol)
   Genes: UAP1

3182. MAR00859, EC 2.4.1.206
   LacCer pool + UDP-N-acetylglucosamine => H+ + lc3Cer + UDP  (cytosol)
   Genes: B3GNT5

3183. MAR00860_EXP_1, EC 2.4.1.86
   lc3Cer + UDP-galactose => H+ + lc4Cer + UDP  (cytosol)
   Genes: B3GALT2

3184. MAR00861_EXP_1, EC 2.4.99.6
   CMP-N-acetylneuraminate + lc4Cer => 3-isoLM1 + CMP  (cytosol)
   Genes: ST3GAL4

3185. MAR00862_EXP_1, EC 2.4.1.65
   3-isoLM1 + GDP-L-fucose => fuc-3-isoLM1 + GDP + H+  (cytosol)
   Genes: FUT5

3186. MAR00862_EXP_2, EC 2.4.1.65
   3-isoLM1 + GDP-L-fucose => fuc-3-isoLM1 + GDP + H+  (cytosol)
   Genes: FUT6

3187. MAR00862_EXP_3, EC 2.4.1.65
   3-isoLM1 + GDP-L-fucose => fuc-3-isoLM1 + GDP + H+  (cytosol)
   Genes: FUT3

3188. MAR00861_EXP_2, EC 2.4.99.6
   CMP-N-acetylneuraminate + lc4Cer => 3-isoLM1 + CMP  (cytosol)
   Genes: ST3GAL3

3189. MAR00863_EXP_1, EC 2.4.1.65
   GDP-L-fucose + lc4Cer => fuc-Lc4Cer + GDP + H+  (cytosol)
   Genes: FUT5

3190. MAR00863_EXP_2, EC 2.4.1.65
   GDP-L-fucose + lc4Cer => fuc-Lc4Cer + GDP + H+  (cytosol)
   Genes: FUT6

3191. MAR00863_EXP_3, EC 2.4.1.65
   GDP-L-fucose + lc4Cer => fuc-Lc4Cer + GDP + H+  (cytosol)
   Genes: FUT3

3192. MAR00864_EXP_1, EC 2.4.1.69
   GDP-L-fucose + lc4Cer => GDP + H+ + IV2Fuc-Lc4Cer  (cytosol)
   Genes: FUT1

3193. MAR00867, EC 2.4.1.40
   IV2Fuc-Lc4Cer + UDP-N-acetyl-D-galactosamine => H+ + type I A glycolipid + UDP  (cytosol)
   Genes: ABO

3194. MAR00870_EXP_1, EC 2.4.1.65
   GDP-L-fucose + type I A glycolipid => fucacgalfucgalacglcgalgluside heparan sulfate + GDP + H+  (cytosol)
   Genes: FUT5

3195. MAR00870_EXP_2, EC 2.4.1.65
   GDP-L-fucose + type I A glycolipid => fucacgalfucgalacglcgalgluside heparan sulfate + GDP + H+  (cytosol)
   Genes: FUT6

3196. MAR00870_EXP_3, EC 2.4.1.65
   GDP-L-fucose + type I A glycolipid => fucacgalfucgalacglcgalgluside heparan sulfate + GDP + H+  (cytosol)
   Genes: FUT3

3197. MAR00868, EC 2.4.1.37
   IV2Fuc-Lc4Cer + UDP-galactose => H+ + type I B glycolipid + UDP  (cytosol)
   Genes: ABO

3198. (reversible), EC 2.4.1.65
   GDP-L-fucose + type I B glycolipid => G00040 + GDP + H+  (cytosol)
   Genes: FUT5

3199. MAR00873_EXP_1, EC 2.4.1.65
   G00040 + GDP + H+ => GDP-L-fucose + type I B glycolipid  (cytosol)
   Genes: FUT5

3200. MAR00864_EXP_2, EC 2.4.1.69
   GDP-L-fucose + lc4Cer => GDP + H+ + IV2Fuc-Lc4Cer  (cytosol)
   Genes: FUT2

3201. MAR00871_EXP_1, EC 2.4.1.65
   GDP-L-fucose + IV2Fuc-Lc4Cer => GDP + H+ + IV2Fuc,III4Fuc-Lc4Cer  (cytosol)
   Genes: FUT5

3202. MAR00871_EXP_2, EC 2.4.1.65
   GDP-L-fucose + IV2Fuc-Lc4Cer => GDP + H+ + IV2Fuc,III4Fuc-Lc4Cer  (cytosol)
   Genes: FUT6

3203. MAR00871_EXP_3, EC 2.4.1.65
   GDP-L-fucose + IV2Fuc-Lc4Cer => GDP + H+ + IV2Fuc,III4Fuc-Lc4Cer  (cytosol)
   Genes: FUT3

3204. Galactoside alpha-1,2-L-fucosyltransferase, EC 2.4.1.69
   G00038 + GDP-L-fucose => GDP + H+ + type I B glycolipid  (cytosol)
   Genes: FUT1

3205. (reversible), EC 2.4.1.65
   GDP-L-fucose + type I B glycolipid => G00040 + GDP + H+  (cytosol)
   Genes: FUT6

3206. MAR00873_EXP_2, EC 2.4.1.65
   G00040 + GDP + H+ => GDP-L-fucose + type I B glycolipid  (cytosol)
   Genes: FUT6

3207. Galactoside alpha-1,2-L-fucosyltransferase, EC 2.4.1.69
   G00038 + GDP-L-fucose => GDP + H+ + type I B glycolipid  (cytosol)
   Genes: FUT2

3208. (reversible), EC 2.4.1.65
   GDP-L-fucose + type I B glycolipid => G00040 + GDP + H+  (cytosol)
   Genes: FUT3

3209. MAR00873_EXP_3, EC 2.4.1.65
   G00040 + GDP + H+ => GDP-L-fucose + type I B glycolipid  (cytosol)
   Genes: FUT3

3210. MAR00878_EXP_1, EC 2.4.1.152, 2.4.1.-
   GDP-L-fucose + sialyl-3-paragloboside => GDP + H+ + IV3NeuAc,III3Fuc-nLc4Cer  (cytosol)
   Genes: FUT9

3211. MAR00878_EXP_2, EC 2.4.1.152, 2.4.1.-
   GDP-L-fucose + sialyl-3-paragloboside => GDP + H+ + IV3NeuAc,III3Fuc-nLc4Cer  (cytosol)
   Genes: FUT7

3212. MAR00878_EXP_3, EC 2.4.1.152, 2.4.1.-
   GDP-L-fucose + sialyl-3-paragloboside => GDP + H+ + IV3NeuAc,III3Fuc-nLc4Cer  (cytosol)
   Genes: FUT4

3213. MAR00880_EXP_1, EC 2.4.1.69
   GDP-L-fucose + nLc5Cer(G00051) => GDP + H+ + type II B antigen  (cytosol)
   Genes: FUT1

3214. MAR00880_EXP_2, EC 2.4.1.69
   GDP-L-fucose + nLc5Cer(G00051) => GDP + H+ + type II B antigen  (cytosol)
   Genes: FUT2

3215. MAR00882_EXP_1, EC 2.4.1.152, 2.4.1.-
   GDP-L-fucose + IV2Fuc-nLc4Cer => GDP + H+ + III3,IV2Fuc-nLc4Cer  (cytosol)
   Genes: FUT9

3216. MAR00882_EXP_2, EC 2.4.1.152, 2.4.1.-
   GDP-L-fucose + IV2Fuc-nLc4Cer => GDP + H+ + III3,IV2Fuc-nLc4Cer  (cytosol)
   Genes: FUT7